One subsystem of Faecimonas_intestinavium_corn_gapFilled_adapted (ParkinsonLab/Chicken_microbiome), a genome-scale metabolic model of an organism or community that the file does not name: 23 reactions and 2 genes.

1. 2,5-dioxopentanoate:NADP+ 5-oxidoreductase, EC 1.2.1.26
   H2O + NADP + 2,5-Dioxopentanoate <-> 2 H+ + NADPH + 2-Oxoglutarate  (cytosol)
   Genes: k141_595_5777_7201

2. Acetaldehyde:NAD+ oxidoreductase, EC 1.2.1.5
   H2O + NAD + Acetaldehyde -> 2 H+ + NADH + Acetate  (cytosol)
   Genes: k141_595_5777_7201

3. 3-aminopropanal:NAD+ oxidoreductase, EC 1.2.1.5
   2 H+ + NADH + beta-Alanine <-> H2O + NAD + 3-Aminopropanal  (cytosol)
   Genes: k141_595_5777_7201

4. D-Glyceraldehyde:NAD+ oxidoreductase, EC 1.2.1.3, 1.1.1.70
   H2O + NAD + D-Glyceraldehyde -> 2 H+ + NADH + Glycerate  (cytosol)
   Genes: k141_595_5765_7198

5. 4-Aminobutyraldehyde:NAD+ oxidoreductase, EC 1.2.1.3, 1.1.1.70
   H2O + NADP + 4-Aminobutanal -> 2 H+ + NADPH + GABA  (cytosol)
   Genes: k141_595_5765_7198

6. 4-aminobutanal:NAD+ 1-oxidoreductase, EC 1.2.1.19, 1.5.1.35
   H2O + NAD + 4-Aminobutanal -> 2 H+ + NADH + GABA  (cytosol)
   Genes: k141_595_5777_7201

7. Indole-3-acetaldehyde:NAD+ oxidoreductase, EC 1.2.1.3, 1.1.1.70
   H2O + NAD + Indoleacetaldehyde <-> 2 H+ + NADH + Indoleacetate  (cytosol)
   Genes: k141_595_5765_7198

8. 2-Propyn-1-al:NAD+ oxidoreductase, EC 1.2.1.3, 1.1.1.70
   H2O + NAD + 2-Propyn-1-al <-> 2 H+ + NADH + Propynoate  (cytosol)
   Genes: k141_595_5765_7198

9. D-Glucuronolactone:NAD+ oxidoreductase, EC 1.2.1.3, 1.1.1.70
   2 H2O + NAD + Glucurone -> 3 H+ + NADH + D-Glucarate  (cytosol)
   Genes: k141_595_5765_7198

10. 4-Trimethylammoniobutanal:NAD+ 1-oxidoreductase, EC 1.2.1.3, 1.1.1.70
   H2O + NAD + 4-Trimethylammoniobutanal <-> 2 H+ + NADH + gamma-butyrobetaine  (cytosol)
   Genes: k141_595_5765_7198

11. 3,4-Dihydroxyphenylacetaldehyde:NAD+ oxidoreductase, EC 1.2.1.5
   H2O + NAD + Protocatechuatealdehyde <-> 2 H+ + NADH + Homoprotocatechuate  (cytosol)
   Genes: k141_595_5777_7201

12. (S)-Methylmalonate semialdehyde:NAD+ oxidoreductase, EC 1.2.1.3, 1.1.1.70
   H2O + NAD + 3-Oxo-2-methylpropanoate <-> 2 H+ + NADH + Methylmalonate  (cytosol)
   Genes: k141_595_5765_7198

13. Imidazole acetaldehyde:NAD+ oxidoreductase, EC 1.2.1.3, 1.1.1.70
   H2O + NAD + Imidazole acetaldehyde <-> 2 H+ + NADH + 4-Imidazoleacetate  (cytosol)
   Genes: k141_595_5765_7198

14. 3alpha,7alpha-Dihydroxy-5beta-cholestan-26-al:NAD+ oxidoreductase, EC 1.2.1.3, 1.1.1.70
   H2O + NAD + 3alpha,7alpha-Dihydroxy-5beta-cholestan-26-al <-> 2 H+ + NADH + 3alpha,7alpha-Dihydroxy-5beta-cholestanate  (cytosol)
   Genes: k141_595_5765_7198

15. 3,4-Dihydroxymandelaldehyde:NAD+ oxidoreductase, EC 1.2.1.5
   H2O + NAD + 3,4-Dihydroxymandelaldehyde <-> 2 H+ + NADH + Dihydroxymandelic acid  (cytosol)
   Genes: k141_595_5777_7201

16. 3-Methoxy-4-hydroxyphenylglycolaldehyde:NAD+ oxidoreductase, EC 1.2.1.5
   H2O + NAD + 3-Methoxy-4-hydroxyphenylglycolaldehyde <-> 2 H+ + NADH + Vanillylmandelic acid  (cytosol)
   Genes: k141_595_5777_7201

17. 5-Hydroxyindoleacetaldehyde:NAD+ oxidoreductase, EC 1.2.1.3, 1.1.1.70
   H2O + NAD + 5-Hydroxyindoleacetaldehyde <-> 2 H+ + NADH + 5-Hydroxyindoleacetate  (cytosol)
   Genes: k141_595_5765_7198

18. N4-Acetylaminobutanal:NAD+ oxidoreductase, EC 1.2.1.3, 1.1.1.70
   H2O + NAD + N4-Acetylaminobutanal <-> 2 H+ + NADH + 4-Acetamidobutanoate  (cytosol)
   Genes: k141_595_5765_7198

19. Chloroacetaldehyde:NAD+ oxidoreductase, EC 1.2.1.3, 1.1.1.70
   H2O + NAD + 2-Chloroethanal <-> 2 H+ + NADH + Chloroacetic acid  (cytosol)
   Genes: k141_595_5765_7198

20. Aldehyde:NAD+ oxidoreductase, EC 1.2.1.3, 1.1.1.70
   H2O + NAD + Perillaldehyde <-> 2 H+ + NADH + Perillic acid  (cytosol)
   Genes: k141_595_5765_7198

21. 1-octanal dehydrogenase (NAD+), EC 1.2.1.3, 1.1.1.70
   H2O + NAD + octanal <-> 2 H+ + NADH + octanoate  (cytosol)
   Genes: k141_595_5765_7198

22. fatty aldehyde dehydrogenase, EC 1.2.1.3, 1.1.1.70
   H2O + NAD + 1-Octanal <-> 2 H+ + NADH + octanoate  (cytosol)
   Genes: k141_595_5765_7198

23. 3-Butyn-1-al:NAD+ oxidoreductase, EC 1.2.1.3, 1.1.1.70
   H2O + NAD + 3-Butyn-1-al <-> 2 H+ + NADH + 3-Butynoate  (cytosol)
   Genes: k141_595_5765_7198

Subsystem: limonene degradation IV (anaerobic)